Path2Models BMID000000141121: Ascorbate and aldarate metabolism
Organism: Klebsiella variicola (strain At-22)
16 reactions and 33 genes.
The model assigns no subsystems; reactions are grouped by the KEGG pathway of their KEGG reaction, so a group may be only a fragment of its pathway. Arrows are two-way because the pipeline did not curate directions.

- D-xylulose 5-phosphate(2-) ⇌ L-ribulose 5-phosphate(2-) in the intracellular. L-ribulose-5-phosphate 4-epimerase (EC 5.1.3.4), encoded by Kvar_4323 or Kvar_4663 or MetaCyc_GHXG_4397_MONOMER.
- L-xylulose 5-phosphate(2-) ⇌ L-ribulose 5-phosphate(2-) in the intracellular. L-ribulose-5-phosphate 3-epimerase (EC 5.-.-.-, 5.1.3.1, 5.1.3.22), encoded by Kvar_4664 or MetaCyc_GHXG_4746_MONOMER.
- H2O + NADP(+) + 2,5-dioxopentanoate ⇌ 2 H(+) + 2-oxoglutarate + NADPH in the intracellular. 2,5-dioxopentanoate:NADP+ 5-oxidoreductase (EC 1.2.1.-, 1.2.1.26, 1.2.1.3), encoded by Kvar_1079 or MetaCyc_GHXG_4198_MONOMER.
- ascorbate + Protein N(pi)-phospho-L-histidine ⇌ Protein histidine + L-ascorbate-6-phosphate in the intracellular. R07671 (EC 2.7.1.69), encoded by Kvar_2578 or Kvar_2579 or Kvar_2580 or Kvar_4028 or Kvar_4029 or Kvar_4030 or Kvar_4245 or Kvar_4666 or Kvar_4667 or Kvar_4668 or Kvar_5024 or Kvar_5027 or Kvar_5028.
- H2O + L-ascorbate-6-phosphate ⇌ H(+) + 3-dehydro-L-gulonate 6-phosphate in the intracellular. R07677 (EC 3.1.1.-), encoded by Kvar_4669.
- H(+) + 3-dehydro-L-gulonate 6-phosphate ⇌ L-xylulose 5-phosphate(2-) + CO(2) in the intracellular. 3-dehydro-L-gulonate-6-phosphate carboxy-lyase (EC 4.1.1.85), encoded by Kvar_4665 or MetaCyc_GHXG_4747_MONOMER.
- H(+) + 3-dehydro-L-gulonate 6-phosphate + ADP ⇌ ATP + 3-dehydro-L-gulonate in the intracellular. ATP:3-dehydro-L-gulonate 6-phosphotransferase (EC 2.7.1.53), no gene assigned.
- H(+) + NADH(2-) + 2,3-diketogulonate ⇌ 3-dehydro-L-gulonate + NAD(+) in the intracellular. 3-Dehydro-L-gulonate:NAD+ 2-oxidoreductase (EC 1.1.1.130), no gene assigned.
- H2O + UDP-D-glucose(2-) + 2 NAD(+) ⇌ 3 H(+) + 2 NADH(2-) + UDP-alpha-D-glucuronate(3-) in the intracellular. UDP-glucose:NAD+ 6-oxidoreductase (EC 1.1.1.22), encoded by Kvar_1563 or MetaCyc_GHXG_1597_MONOMER.
- 3 H(+) + NADH(2-) + D-glucarate ⇌ D-glucurono-6,3-lactone + 2 H2O + NAD(+) in the intracellular. D-Glucuronolactone:NAD+ oxidoreductase (EC 1.2.1.3), encoded by Kvar_1079.
- pyruvate + 2-hydroxy-3-oxopropanoate ⇌ 2-dehydro-3-deoxy-D-glucarate(2-) in the intracellular. R03277 (EC 4.1.2.20), encoded by Kvar_0559 or MetaCyc_GHXG_567_MONOMER.
- H2O + 2-dehydro-3-deoxy-D-glucarate(2-) ⇌ D-glucarate in the intracellular. D-glucarate hydro-lyase (EC 4.2.1.40), encoded by Kvar_0925.
- H2O + 5-dehydro-4-deoxy-D-glucarate(2-) ⇌ D-glucarate in the intracellular. D-Glucarate hydro-lyase (EC 4.2.1.40), encoded by Kvar_0925 or MetaCyc_GHXG_941_MONOMER.
- pyruvate + 2-hydroxy-3-oxopropanoate ⇌ 5-dehydro-4-deoxy-D-glucarate(2-) in the intracellular. 5-Dehydro-4-deoxy-D-glucarate tartronate-semialdehyde-lyase (EC 4.1.2.20), encoded by Kvar_0559 or MetaCyc_GHXG_567_MONOMER.
- H2O + 5-dehydro-4-deoxy-D-glucarate(2-) ⇌ D-galactarate in the intracellular. galactarate hydro-lyase (5-dehydro-4-deoxy-D-glucarate-forming) (EC 4.2.1.42), encoded by Kvar_0557 or MetaCyc_GHXG_565_MONOMER.
- H2O + L-gulono-1,4-lactone ⇌ H(+) + L-gulonate in the intracellular. L-Gulono-1,4-lactone lactonohydrolase (EC 3.1.1.17, 3.1.1.25), encoded by Kvar_0118 or MetaCyc_GHXG_118_MONOMER.